One subsystem of ecoli (brunosate21-a11y/Metabolic-Modeling-Workflow.), a genome-scale metabolic model of an organism or community that the file does not name: 21 reactions and 40 genes.
The model file names no subsystems; reactions are grouped by the subsystem or pathway that their identifiers have in BiGG, VMH, KEGG or MetaCyc, so a group may be only a fragment of its pathway.

1. Enolase, EC 4.2.1.11
   D-Glycerate 2-phosphate ⇌ H2O + Phosphoenolpyruvate  (cytosol)
   Genes: NP_417259.1

2. Pyruvate kinase, EC 2.7.1.40
   ADP + H+ + Phosphoenolpyruvate → ATP + Pyruvate  (cytosol)
   Genes: NP_415613.1 or NP_416191.1 or NP_416368.1

3. Pyruvate dehydrogenase, EC 1.2.1.51, 1.2.4.1, 1.8.1.4, 2.3.1.12
   CoA + NAD+ + Pyruvate → Acetyl-CoA + CO2 + NADH  (cytosol)
   Genes: (NP_414656.1 and NP_414658.1) or (NP_414656.1 and NP_414657.1 and NP_414658.1)

4. Phosphoenolpyruvate synthase, EC 2.7.9.2
   ATP + H2O + Pyruvate → AMP + 2 H+ + Phosphoenolpyruvate + Phosphate  (cytosol)
   Genes: NP_416217.1

5. Glucose-1-phosphatase, EC 3.1.3.10
   D-Glucose 1-phosphate + H2O → D-Glucose + Phosphate  (cytosol)
   Genes: NP_416796.2 or NP_418152.1 or NP_418321.4

6. Aldose 1-epimerase (glucose)
   D-Glucose (glc__bD_c) ⇌ D-Glucose (glc__D_c)  (cytosol)
   Genes: NP_418315.3

7. Hexokinase (D-glucose:ATP), EC 2.7.1.1, 2.7.1.2
   ATP + D-Glucose → ADP + D-Glucose 6-phosphate + H+  (cytosol)
   Genes: NP_415202.1 or NP_416111.1 or NP_416889.1 or NP_417045.4

8. Glucose-6-phosphate phosphatase, EC 3.1.3.58, 3.1.3.9
   D-Glucose 6-phosphate + H2O → D-Glucose + Phosphate  (cytosol)
   Genes: NP_415343.1 or NP_416796.2 or YP_026267.1

9. Glucose-6-phosphate isomerase, EC 5.3.1.9
   D-Glucose 6-phosphate ⇌ D-Fructose 6-phosphate  (cytosol)
   Genes: NP_418449.1

10. Fructose 6-phosphate aldolase, EC 4.1.2
   D-Fructose 6-phosphate ⇌ Dihydroxyacetone + Glyceraldehyde 3-phosphate  (cytosol)
   Genes: NP_415346.4 or NP_418381.1

11. Fructose-bisphosphate aldolase, EC 4.1.2.13
   D-Fructose 1,6-bisphosphate ⇌ Dihydroxyacetone phosphate + Glyceraldehyde 3-phosphate  (cytosol)
   Genes: NP_416287.1 or NP_416600.4 or NP_417400.1

12. Triose-phosphate isomerase, EC 5.3.1.1
   Dihydroxyacetone phosphate ⇌ Glyceraldehyde 3-phosphate  (cytosol)
   Genes: NP_418354.1

13. Glyceraldehyde-3-phosphate dehydrogenase, EC 1.2.1.12, 1.2.1.59
   Glyceraldehyde 3-phosphate + NAD+ + Phosphate ⇌ 3-Phospho-D-glyceroyl phosphate + H+ + NADH  (cytosol)
   Genes: NP_416293.1

14. Phosphoglycerate kinase, EC 2.7.2.3
   3-Phospho-D-glycerate + ATP ⇌ 3-Phospho-D-glyceroyl phosphate + ADP  (cytosol)
   Genes: NP_417401.1

15. Phosphofructokinase, EC 2.7.1.11
   ATP + D-Fructose 6-phosphate → ADP + D-Fructose 1,6-bisphosphate + H+  (cytosol)
   Genes: NP_416237.3 or NP_418351.1

16. Fructose-bisphosphatase, EC 3.1.3.11
   D-Fructose 1,6-bisphosphate + H2O → D-Fructose 6-phosphate + Phosphate  (cytosol)
   Genes: NP_417405.1 or NP_418152.1 or NP_418360.1 or NP_418653.1

17. Glucose-1-phosphatase, EC 3.1.3.10
   D-Glucose 1-phosphate + H2O → D-Glucose + Phosphate  (periplasm)
   Genes: NP_414917.2 or NP_415522.1

18. Glucose-1-phosphate adenylyltransferase, EC 2.7.7.27
   ATP + D-Glucose 1-phosphate + H+ → ADPglucose + Diphosphate  (cytosol)
   Genes: NP_417888.1

19. Phosphoglycerate mutase, EC 5.4.2.1, 5.4.2.11, 5.4.2.12
   D-Glycerate 2-phosphate ⇌ 3-Phospho-D-glycerate  (cytosol)
   Genes: NP_415276.1 or NP_418069.1 or NP_418812.1

20. 1,4-alpha-glucan branching enzyme (glycogen -> bglycogen), EC 2.4.1.18
   Glycogen C6H10O5 → Branching glycogen  (cytosol)
   Genes: NP_417890.1

21. Glycogen debranching enzyme (bglycogen -> glycogen), EC 2.4.1.18
   Branching glycogen → Glycogen C6H10O5  (cytosol)
   Genes: NP_417889.1

Subsystem: Glycolysis / Gluconeogenesis